One subsystem of Lactobacillus amylophilus DSM 20533 = JCM 1125 (Tjmoutinho/Lactobacillus), a genome-scale metabolic model of Amylolactobacillus amylophilus DSM 20533 = JCM 1125: 9 reactions and 9 genes.
The model file names no subsystems; reactions are grouped by the subsystem or pathway that their identifiers have in BiGG, VMH, KEGG or MetaCyc, so a group may be only a fragment of its pathway.

1. UDPglucose 4-epimerase, EC 5.1.3.2
   UDP-glucose ⇌ UDP-galactose  (cytosol)
   Genes: 1423721_._7_._peg_._1216

2. UTP:alpha-D-galactose-1-phosphate uridylyltransferase, EC 2.7.7.10
   UTP + D-Galactose 1-phosphate ⇌ PPi + UDP-galactose  (cytosol)
   Genes: 1423721_._7_._peg_._1215

3. Lactose 6-phosphate 6-phosphogalactohydrolase, EC 3.2.1.85
   H2O + Lactose-6-phosphate → beta-D-Glucose + 6-Phospho-D-galactose  (cytosol)
   Genes: 1423721_._7_._peg_._1047

4. D-Galactose 6-phosphate ketol-isomerase, EC 5.3.1.26
   6-Phospho-D-galactose ⇌ D-Tagatose 6-phosphate  (cytosol)
   Genes: 1423721_._7_._peg_._666 or 1423721_._7_._peg_._667

5. UTP:D-Tagatose 6-phosphate 1-phosphotransferase, EC 2.7.1.11
   UTP + D-Tagatose 6-phosphate ⇌ UDP + H+ + D-Tagatose 1,6-biphosphate  (cytosol)
   Genes: 1423721_._7_._peg_._1174

6. CTP:D-Tagatose 6-phosphate 1-phosphotransferase, EC 2.7.1.11
   CTP + D-Tagatose 6-phosphate ⇌ H+ + CDP + D-Tagatose 1,6-biphosphate  (cytosol)
   Genes: 1423721_._7_._peg_._1174

7. ATP:D-tagatose-6-phosphate 1-phosphotransferase, EC 2.7.1.11, 2.7.1.144, 2.7.1.56
   ATP + D-Tagatose 6-phosphate ⇌ ADP + H+ + D-Tagatose 1,6-biphosphate  (cytosol)
   Genes: 1423721_._7_._peg_._1009 or 1423721_._7_._peg_._1568 or 1423721_._7_._peg_._1174

8. ITP:D-Tagatose 6-phosphate 1-phosphotransferase, EC 2.7.1.11
   ITP + D-Tagatose 6-phosphate ⇌ H+ + IDP + D-Tagatose 1,6-biphosphate  (cytosol)
   Genes: 1423721_._7_._peg_._1174

9. D-tagatose 1,6-bisphosphate D-glyceraldehyde-3-phosphate-lyase (glycerone-phosphate-forming), EC 4.1.2.40
   D-Tagatose 1,6-biphosphate ⇌ Glycerone-phosphate + Glyceraldehyde3-phosphate  (cytosol)
   Genes: 1423721_._7_._peg_._602

Genes: 1423721_._7_._peg_._1174, 1423721_._7_._peg_._1009, 1423721_._7_._peg_._1568, 1423721_._7_._peg_._1216, 1423721_._7_._peg_._602, 1423721_._7_._peg_._666, 1423721_._7_._peg_._667, 1423721_._7_._peg_._1215, 1423721_._7_._peg_._1047

Subsystem: Galactose metabolism